SRR22360819_bin.20 (ParkinsonLab/Chicken_microbiome): 6-hydroxymethyl-dihydropterin diphosphate biosynthesis III (Chlamydia)
Organism: an organism or community that the file does not name
3 reactions and 1 gene.

reaction | equation | compartment | EC | gene rule | PMID
2-amino-4-hydroxy-6-(D-erythro-1,2,3-trihydroxypropyl)-7,8-dihydropteridine glycolaldehyde-lyase | Dihydroneopterin → 6-hydroxymethyl dihydropterin + Glycolaldehyde | cytosol | 4.1.2.25 | k141_45888_1455_646 | -
ATP:2-amino-4-hydroxy-6-hydroxymethyl-7,8-dihydropteridine 6'-pyrophosphotransferase | ATP + 6-hydroxymethyl dihydropterin → H+ + AMP + 2-Amino-4-hydroxy-6-hydroxymethyl-7-8-dihydropteridinediphosphate | cytosol | 2.7.6.3 | k141_45888_1455_646 | -
2-amino-4-hydroxy-6-hydroxymethyldihydropteridine diphosphokinase | ATP + 2-amino-6-[1-hydroxyethyl]-7-methyl-7,8-dihydropterin → 2 H+ + AMP + [1-(2-amino-7-methyl-4-oxo-7,8-dihydro-3H-pteridin-6-yl)]ethyl diphosphate | cytosol | 2.7.6.3 | k141_45888_1455_646 | -